One subsystem of Lactobacillus fuchuensis DSM 14340 = JCM 11249 (Tjmoutinho/Lactobacillus), a genome-scale metabolic model of Latilactobacillus fuchuensis DSM 14340 = JCM 11249: 10 reactions and 11 genes.
The model file names no subsystems; reactions are grouped by the subsystem or pathway that their identifiers have in BiGG, VMH, KEGG or MetaCyc, so a group may be only a fragment of its pathway.

- ATP + Glycerate ⇌ ADP + H+ + 3-Phosphoglycerate in the cytosol. ATP:(R)-glycerate 3-phosphotransferase (EC 2.7.1.31), encoded by 1423747_._3_._peg_._704.
- L-Threonine → NH3 + 2-Oxobutyrate in the cytosol. L-threonine ammonia-lyase (2-oxobutanoate-forming) (EC 4.3.1.19), encoded by 1423747_._3_._peg_._595.
- NADP + Choline ⇌ NADPH + H+ + Betaine aldehyde in the cytosol. rxn12191 (EC 1.1.1.-, 1.1.1.1), encoded by 1423747_._3_._peg_._1473 or 1423747_._3_._peg_._4 or 1423747_._3_._peg_._432 or 1423747_._3_._peg_._611.
- NAD + Choline ⇌ NADH + H+ + Betaine aldehyde in the cytosol. choline dehydrogenase (EC 1.1.1.1), encoded by 1423747_._3_._peg_._1473 or 1423747_._3_._peg_._4 or 1423747_._3_._peg_._432 or 1423747_._3_._peg_._611.
- S-Adenosyl-homocysteine + H+ + Sarcosine → S-Adenosyl-L-methionine + Glycine in the cytosol. S-Adenosyl-L-methionine:glycine N-methyltransferase (EC 2.1.1.156, 2.1.1.162, 2.1.1.20), no gene assigned.
- H2O + Glycine + 5-10-Methylenetetrahydrofolate ⇌ L-Serine + Tetrahydrofolate in the cytosol. 5,10-Methylenetetrahydrofolate:glycine hydroxymethyltransferase (EC 2.1.2.1), encoded by 1423747_._3_._peg_._1678.
- L-Serine → NH3 + Pyruvate in the cytosol. L-serine ammonia-lyase (EC 4.2.1.13, 4.3.1.17, 4.3.1.19), encoded by 1423747_._3_._peg_._1261 and 1423747_._3_._peg_._1262.
- Tetrahydrofolate + S-Aminomethyldihydrolipoylprotein → NH3 + 5-10-Methylenetetrahydrofolate + Dihydrolipolprotein in the cytosol. S-aminomethyldihydrolipoylprotein:(6S)-tetrahydrofolate aminomethyltransferase (ammonia-forming) (EC 2.1.2.10), encoded by 1423747_._3_._peg_._752.
- Glycine + L-Arginine ⇌ Ornithine + Glycocyamine in the cytosol. L-Arginine:glycine amidinotransferase (EC 2.1.4.1), encoded by 1423747_._3_._peg_._1897.
- Homocysteine + BET → L-Methionine + Dimethylglycine in the cytosol. Trimethylaminoacetate:L-homosysteine S-methyltransferase (EC 2.1.1.5), no gene assigned.

Subsystem: Glycine, serine and threonine metabolism